28091.9 (emmamglass/ProbioticsAndWomensHealth): beta-Alanine metabolism
Organism: Neisseria weaveri
7 reactions and 6 genes.
The model file names no subsystems; reactions are grouped by the subsystem or pathway that their identifiers have in BiGG, VMH, KEGG or MetaCyc, so a group may be only a fragment of its pathway.
Gene identifiers with a prefix, such as nwe:SAMEA3174300_0577, appear to be sequence matches in KEGG and can belong to other species.

1. L-Aspartate 1-Carboxy-Lyase (Beta-Alanine-Forming), EC 4.1.1.11, 4.1.1.15
   L-Aspartate + H+ -> beta-Alanine + CO2  (cytosol)
   Genes: nwe:SAMEA3174300_0577

2. Pantoate:Beta-Alanine Ligase (Amp-Forming), EC 6.3.2.1
   Pantoate + ATP + beta-Alanine -> PAN + PPi + AMP + 2 H+  (cytosol)
   Genes: nwe:SAMEA3174300_0919

3. 3-aminopropanal:NAD+ oxidoreductase, EC 1.2.1.-, 1.2.1.19, 1.2.1.3
   3-Aminopropanal + H2O + NAD <-> NADH + 2 H+ + beta-Alanine  (cytosol)
   Genes: nwe:SAMEA3174300_1081

4. 3-Oxopropanoate:NAD+ oxidoreductase (decarboxylating,, EC 1.2.1.18, 1.2.1.27
   3-Oxopropanoate + NAD + CoA <-> NADH + CO2 + Acetyl-CoA  (cytosol)
   Genes: nci:NCTC10296_00447

5. 3-Oxopropanoate:NADP+ oxidoreductase (decarboxylating,, EC 1.2.1.18
   NADP + CoA + 3-Oxopropanoate <-> NADPH + CO2 + Acetyl-CoA  (cytosol)
   Genes: nci:NCTC10296_00447

6. 3-Hydroxypropionyl-CoA hydro-lyase, EC 4.2.1.116, 4.2.1.17
   3-Hydroxypropanoyl-CoA <-> Acrylyl-CoA + H2O  (cytosol)
   Genes: dex:HWD60_13890

7. Propanoyl-Coa:(Acceptor) 2,3-Oxidoreductase, EC 1.3.99.3
   Acrylyl-CoA + FADH2 -> FAD + Propionyl-CoA  (cytosol)
   Genes: sphz:E3D81_05400

Genes: nwe:SAMEA3174300_0577, nci:NCTC10296_00447, dex:HWD60_13890, nwe:SAMEA3174300_0919, sphz:E3D81_05400, nwe:SAMEA3174300_1081